Histidine metabolism in Lactobacillus johnsonii
Subsystem of Lactobacillus johnsonii strain UMNLJ95 (Tjmoutinho/Lactobacillus), a genome-scale metabolic model of Lactobacillus johnsonii. It holds 4 reactions and 4 genes.
The model file names no subsystems; reactions are grouped by the subsystem or pathway that their identifiers have in BiGG, VMH, KEGG or MetaCyc, so a group may be only a fragment of its pathway.

reaction | equation | compartment | EC | gene rule | PMID
rxn02353_c: beta-Alanyl-N(pai)-methyl-L-histidine hydrolase | H2O + Anserine <-> beta-Alanine + 1-Methylhistidine | cytosol | 3.4.13.20, 3.4.13.5 | 33959_._340_._peg_._546 | -
rxn00376_c: N-Formyl-L-aspartate amidohydrolase | H2O + N-Formyl-L-aspartate <-> L-Aspartate + Formate | cytosol | 3.5.1.15, 3.5.1.8 | 33959_._340_._peg_._252 | -
rxn00866_c: L-histidine carboxy-lyase (histamine-forming) | H+ + L-Histidine <-> CO2 + Histamine | cytosol | 4.1.1.22, 4.1.1.28 | 33959_._340_._peg_._251 | -
rxn01641_c: 5-Formiminotetrahydrofolate:L-glutamate N-formiminotransferase | L-Glutamate + 5-Formiminotetrahydrofolate <-> Tetrahydrofolate + N-Formimino-L-glutamate | cytosol | 2.1.2.5 | 33959_._340_._peg_._1289 | -

Genes: 33959_._340_._peg_._546, 33959_._340_._peg_._252, 33959_._340_._peg_._251, 33959_._340_._peg_._1289